Tyrosine, Tryptophan, and Phenylalanine Metabolism in an organism or community that the file does not name
Subsystem of 1208_or_mb1_mdr_rdr_dp_mb2_lib_bz_fix (JorgeAEP/JorgeEspejel_MasterThesis), a genome-scale metabolic model of an organism or community that the file does not name. It holds 22 reactions and 32 genes.
The model file names no subsystems; reactions are grouped by the subsystem or pathway that their identifiers have in BiGG, VMH, KEGG or MetaCyc, so a group may be only a fragment of its pathway.

- H2O + Indole 3 acetaldehyde + Nicotinamide adenine dinucleotide phosphate -> 2 H+ + Indole 3 acetate + Nicotinamide adenine dinucleotide phosphate - reduced in the cytosol. Aldehyde dehydrogenase  indole 3 acetaldehyde  NADP (EC 1.2.1.5), encoded by GJPKOK_00016 or GJPKOK_00449 or GJPKOK_01170.
- H2O + 2 Phenylacetamide -> Ammonium + Phenylacetic acid in the cytosol. Amidase (EC 3.5.1.11, 3.5.1.4), encoded by GJPKOK_03100.
- D-Erythrose 4-phosphate + H2O + Phosphoenolpyruvate -> 2-Dehydro-3-deoxy-D-arabino-heptonate 7-phosphate + Phosphate in the cytosol. 3-deoxy-D-arabino-heptulosonate 7-phosphate synthetase (EC 2.5.1.54), encoded by GJPKOK_00880 or GJPKOK_02513.
- 2-Dehydro-3-deoxy-D-arabino-heptonate 7-phosphate -> 3-Dehydroquinate + Phosphate in the cytosol. 3-dehydroquinate synthase (EC 4.2.3.4), encoded by GJPKOK_01995.
- 3-Dehydroquinate -> 3-Dehydroshikimate + H2O in the cytosol. 3-dehydroquinate dehydratase, irreversible (EC 4.2.1.10), encoded by GJPKOK_00517.
- 3-Dehydroshikimate + H+ + Nicotinamide adenine dinucleotide phosphate - reduced <-> Nicotinamide adenine dinucleotide phosphate + Shikimate in the cytosol. Shikimate dehydrogenase (EC 1.1.1.25, 1.1.1.282), encoded by GJPKOK_00212 or GJPKOK_01365 or GJPKOK_01990 or GJPKOK_03392.
- ATP + Shikimate -> ADP + H+ + Shikimate 5-phosphate in the cytosol. Shikimate kinase (EC 2.7.1.71), encoded by GJPKOK_01992.
- Phosphoenolpyruvate + Shikimate 5-phosphate <-> 5-O-(1-Carboxyvinyl)-3-phosphoshikimate + Phosphate in the cytosol. 3-phosphoshikimate 1-carboxyvinyltransferase (EC 2.5.1.19), encoded by GJPKOK_01601.
- 5-O-(1-Carboxyvinyl)-3-phosphoshikimate -> Chorismate + Phosphate in the cytosol. Chorismate synthase (EC 4.2.3.5), encoded by GJPKOK_01991.
- Chorismate + L-Glutamine -> Anthranilate + L-Glutamate + H+ + Pyruvate in the cytosol. Anthranilate synthase (EC 4.1.3.27), encoded by GJPKOK_00114 or GJPKOK_00115 or GJPKOK_02317.
- Anthranilate + 5-Phospho-alpha-D-ribose 1-diphosphate -> Diphosphate + N-(5-Phospho-D-ribosyl)anthranilate in the cytosol. Anthranilate phosphoribosyltransferase (EC 2.4.2.18), encoded by GJPKOK_02074.
- N-(5-Phospho-D-ribosyl)anthranilate -> 1-(2-Carboxyphenylamino)-1-deoxy-D-ribulose 5-phosphate in the cytosol. Phosphoribosylanthranilate isomerase (irreversible) (EC 5.3.1.24), encoded by GJPKOK_00508 or GJPKOK_02603.
- 1-(2-Carboxyphenylamino)-1-deoxy-D-ribulose 5-phosphate + H+ -> C'-(3-Indolyl)-glycerol 3-phosphate + CO2 + H2O in the cytosol. Indole-3-glycerol-phosphate synthase (EC 4.1.1.48), encoded by GJPKOK_02314.
- C'-(3-Indolyl)-glycerol 3-phosphate + L-Serine -> Glyceraldehyde 3-phosphate + H2O + L-Tryptophan in the cytosol. Tryptophan synthase (indoleglycerol phosphate) (EC 4.2.1.20), encoded by GJPKOK_02312 and GJPKOK_02313.
- C'-(3-Indolyl)-glycerol 3-phosphate -> Glyceraldehyde 3-phosphate + Indole in the cytosol. Tryptophan synthase (indoleglycerol phosphate) (EC 4.1.2.8, 4.2.1.20), encoded by GJPKOK_02312 and GJPKOK_02313.
- Indole + L-Serine -> H2O + L-Tryptophan in the cytosol. Tryptophan synthase (indole) (EC 4.2.1.122, 4.2.1.20), encoded by GJPKOK_02312 and GJPKOK_02313.
- 2-Oxoglutarate + L-Phenylalanine <-> L-Glutamate + Phenylpyruvate in the cytosol. Phenylalanine transaminase (EC 2.6.1.1, 2.6.1.5, 2.6.1.57, 2.6.1.9), encoded by GJPKOK_01258 or GJPKOK_01406 or GJPKOK_02654.
- 2-Oxoglutarate + L-Tyrosine <-> 3-(4-Hydroxyphenyl)pyruvate + L-Glutamate in the cytosol. Tyrosine transaminase (EC 2.6.1.1, 2.6.1.5, 2.6.1.57, 2.6.1.9), encoded by GJPKOK_01258 or GJPKOK_01406 or GJPKOK_02654.
- 3-(4-Hydroxyphenyl)pyruvate + L-Glutamate -> 2-Oxoglutarate + L-Tyrosine in the cytosol. Tyrosine transaminase  irreversible (EC 2.6.1.1, 2.6.1.5, 2.6.1.57, 2.6.1.9), encoded by GJPKOK_01258.
- Chorismate -> Prephenate in the cytosol. Chorismate mutase (EC 5.4.99.5), encoded by GJPKOK_00460 or GJPKOK_01526 or GJPKOK_01951.
- Nicotinamide adenine dinucleotide + Prephenate -> 3-(4-Hydroxyphenyl)pyruvate + CO2 + Nicotinamide adenine dinucleotide - reduced in the cytosol. Prephenate dehydrogenase (EC 1.3.1.12), encoded by GJPKOK_01951 or GJPKOK_02538.
- H+ + Prephenate -> CO2 + H2O + Phenylpyruvate in the cytosol. Prephenate dehydratase (EC 4.2.1.51, 4.2.1.91), encoded by GJPKOK_00460 or GJPKOK_01526 or GJPKOK_03927.

Genes: GJPKOK_00016, GJPKOK_00449, GJPKOK_01170, GJPKOK_03100, GJPKOK_02074, GJPKOK_00114, GJPKOK_00115, GJPKOK_02317, GJPKOK_00460, GJPKOK_01526, GJPKOK_01951, GJPKOK_01991, GJPKOK_00880, GJPKOK_02513, GJPKOK_01995, GJPKOK_00517, GJPKOK_02314, GJPKOK_01258, GJPKOK_01406, GJPKOK_02654, GJPKOK_02538, GJPKOK_03927, GJPKOK_00508, GJPKOK_02603, GJPKOK_01601, GJPKOK_00212, GJPKOK_01365, GJPKOK_01990, GJPKOK_03392, GJPKOK_01992, GJPKOK_02312, GJPKOK_02313